# Histidine metabolism - Leptolyngbya sp. 15MV
KEGG pathway lepv00340
Organism: Leptolyngbya sp. 15MV (Prokaryotes > Bacteria > Cyanobacteriota > Leptolyngbya)
The steps and any description are KEGG's general ones. This genome's genes are matched to them by orthology.
Only part of this genome's gene assignments is listed here.
Class: Metabolism > Amino acid metabolism

Histidine biosynthesis, PRPP => histidine (module M00026, partly present):
(1) 5-Phospho-alpha-D-ribose 1-diphosphate <=> 1-(5-Phospho-D-ribosyl)-ATP. 1-(5-Phospho-D-ribosyl)-ATP + Diphosphate <=> ATP + 5-Phospho-alpha-D-ribose 1-diphosphate (R01071, EC 2.4.2.17). Catalysed by ATP phosphoribosyltransferase: hisG (J4558_23670).
(2) 1-(5-Phospho-D-ribosyl)-ATP => Phosphoribosyl-AMP. 1-(5-Phospho-D-ribosyl)-ATP + H2O <=> Phosphoribosyl-AMP + Diphosphate (R04035, EC 3.6.1.31). Catalysed by phosphoribosyl-ATP pyrophosphohydrolase: J4558_08665.
(3) Phosphoribosyl-AMP => 5-(5-Phospho-D-ribosylaminoformimino)-1-(5-phosphoribosyl)-imidazole-4-carboxamide. Phosphoribosyl-AMP + H2O <=> 5-(5-Phospho-D-ribosylaminoformimino)-1-(5-phosphoribosyl)-imidazole-4-carboxamide (R04037, EC 3.5.4.19). Catalysed by phosphoribosyl-AMP cyclohydrolase: hisI (J4558_02980), hisI (J4558_09825).
(4) 5-(5-Phospho-D-ribosylaminoformimino)-1-(5-phosphoribosyl)-imidazole-4-carboxamide => N-(5'-Phospho-D-1'-ribulosylformimino)-5-amino-1-(5''-phospho-D-ribosyl)-4-imidazolecarboxamide. Reaction R04640.
(5) N-(5'-Phospho-D-1'-ribulosylformimino)-5-amino-1-(5''-phospho-D-ribosyl)-4-imidazolecarboxamide => D-erythro-1-(Imidazol-4-yl)glycerol 3-phosphate. N-(5'-Phospho-D-1'-ribulosylformimino)-5-amino-1-(5''-phospho-D-ribosyl)-4-imidazolecarboxamide + L-Glutamine <=> D-erythro-1-(Imidazol-4-yl)glycerol 3-phosphate + 1-(5'-Phosphoribosyl)-5-amino-4-imidazolecarboxamide + L-Glutamate (R04558, EC 4.3.2.10). Catalysed by imidazole glycerol-phosphate synthase subunit HisH: hisH (J4558_12045).
(6) D-erythro-1-(Imidazol-4-yl)glycerol 3-phosphate => 3-(Imidazol-4-yl)-2-oxopropyl phosphate. D-erythro-1-(Imidazol-4-yl)glycerol 3-phosphate <=> 3-(Imidazol-4-yl)-2-oxopropyl phosphate + H2O (R03457, EC 4.2.1.19). Catalysed by imidazoleglycerol-phosphate dehydratase / histidinol-phosphatase: hisB (J4558_25945); imidazoleglycerol-phosphate dehydratase: hisB (J4558_12040), hisB (J4558_23990).
(7) 3-(Imidazol-4-yl)-2-oxopropyl phosphate <=> L-Histidinol phosphate. L-Histidinol phosphate + 2-Oxoglutarate <=> 3-(Imidazol-4-yl)-2-oxopropyl phosphate + L-Glutamate (R03243, EC 2.6.1.9). Catalysed by histidinol-phosphate aminotransferase: hisC (J4558_12685).
(8) L-Histidinol phosphate => L-Histidinol. L-Histidinol phosphate + H2O <=> L-Histidinol + Orthophosphate (R03013, EC 3.1.3.15). Catalysed by imidazoleglycerol-phosphate dehydratase / histidinol-phosphatase: hisB; histidinol-phosphatase: hisN (J4558_25520).
(9) L-Histidinol => L-Histidinal. Reaction R03012.
(10) L-Histidinal => L-Histidine. Reaction R01163.

Further reactions:
* 4-Imidazolone-5-propanoate => N-Formimino-L-glutamate. 4-Imidazolone-5-propanoate + H2O <=> N-Formimino-L-glutamate (R02288, EC 3.5.2.7). Catalysed by imidazolonepropionase: hutI (J4558_19235).
